One subsystem of Generated by homology with MetaCyc database (JunGeng/Microbiota-D3), a genome-scale metabolic model of Phocaeicola plebeius DSM 17135: 3 reactions and 4 genes.

1. raffinose alpha-galactosidase;raffinose galactohydrolase
   raffinose + H2O => alpha-D-galactopyranose + sucrose  (system)
   Genes: BACPLE_RS17365 or BACPLE_RS17860
   Evidence: PMID 16662141
   KEGG R01103

2. galactokinase, EC 2.7.1.6
   alpha-D-galactopyranose + ATP <=> ADP + alpha-D-galactose 1-phosphate + H+  (system)
   Genes: galK
   Rhea 13556; KEGG R01092

3. UDP-glucose 4-epimerase;UDP-galactose 4-epimerase;UDP-D-glucose/UDP-D-galactose 4-epimerase;UDP-glucose-4-epimerase, EC 5.1.3.2
   UDP-alpha-D-glucose <=> UDP-alpha-D-galactose  (system)
   Genes: galE
   Rhea 22171; KEGG R00291

Genes: galK, BACPLE_RS17365, BACPLE_RS17860, galE

Subsystem: stachyose degradation